Cardiolipin Biosynthesis CL(11:0/i-14:0/a-17:0/23:0) (SMP0614527)

Organism: Rattus norvegicus
Category: Metabolite Pathway / Metabolic
Propagated by homology from SMP0187723

Description:
Cardiolipin (CL) is an important component of the inner mitochondrial membrane where it constitutes about 20% of the total lipid composition. It is essential for the optimal function of numerous enzymes that are involved in mitochondrial energy metabolism (Wikipedia). Cardiolipin biosynthesis occurs mainly in the mitochondria, but there also exists an alternative synthesis route for CDP-diacylglycerol that takes place in the endoplasmic reticulum. This second route may supplement this pathway. All membrane-localized enzymes are coloured dark green in the image. First, dihydroxyacetone phosphate (or glycerone phosphate) from glycolysis is used by the cytosolic enzyme glycerol-3-phosphate dehydrogenase [NAD(+)] to synthesize sn-glycerol 3-phosphate. Second, the mitochondrial outer membrane enzyme glycerol-3-phosphate acyltransferase esterifies an acyl-group to the sn-1 position of sn-glycerol 3-phosphate to form 1-acyl-sn-glycerol 3-phosphate (lysophosphatidic acid or LPA). Third, the enzyme 1-acyl-sn-glycerol-3-phosphate acyltransferase converts LPA into phosphatidic acid (PA or 1,2-diacyl-sn-glycerol 3-phosphate) by esterifying an acyl-group to the sn-2 position of the glycerol backbone. PA is then transferred to the inner mitochondrial membrane to continue cardiolipin synthesis. Fourth, magnesium-dependent phosphatidate cytidylyltransferase catalyzes the conversion of PA into CDP-diacylglycerol. Fifth, CDP-diacylglycerol--glycerol-3-phosphate 3-phosphatidyltransferase synthesizes phosphatidylglycerophosphate (PGP). Sixth, phosphatidylglycerophosphatase and protein-tyrosine phosphatase dephosphorylates PGP to form phosphatidylglycerol (PG). Last, cardiolipin synthase catalyzes the synthesis of cardiolipin by transferring a phosphatidyl group from a second CDP-diacylglycerol to PG. It requires a divalent metal cation cofactor.

References:
PMID 15057822, PMID 22673903, PMID 15489334, PMID 15632090